Cecum.out.p_ctg.gfa.seq.fa.len.circular.fa.152 (ParkinsonLab/ChickenGIT_modeling): TCA cycle IV (2-oxoglutarate decarboxylase)
Organism: an organism or community that the file does not name
17 reactions and 3 genes.

1. alpha-ketoglutarate decarboxylase, EC 4.1.1.71
   CO2 + Succinatesemialdehyde-thiamindiphosphateanion -> H+ + TPP + 2-Oxoglutarate  (cytosol)
   Genes: Cecum_out_p_ctg_gfa_seq_fa_len_circular__1929859_1928201

2. 2-Oxoglutarate carboxy-lyase, EC 4.1.1.71
   H+ + 2-Oxoglutarate -> CO2 + 4-Oxobutanoate  (cytosol)
   Genes: Cecum_out_p_ctg_gfa_seq_fa_len_circular__1929859_1928201
   KEGG R00272; MetaNetX MNXR102243

3. menaquinone biosynthesis protein-related, EC 4.1.1.71
   H+ + 2-Oxoglutarate + Isochorismate -> CO2 + Pyruvate + SHCHC  (cytosol)
   Genes: Cecum_out_p_ctg_gfa_seq_fa_len_circular__1929859_1928201

4. citrate hydroxymutase, EC 4.2.1.3, 4.2.1.4
   Citrate <-> Isocitrate  (cytosol)
   Genes: Cecum_out_p_ctg_gfa_seq_fa_len_circular__304703_306814
   KEGG R01324; MetaNetX MNXR95384

5. Isocitrate:NADP+ oxidoreductase (decarboxylating), EC 1.1.1.42
   NADP + Isocitrate -> CO2 + NADPH + 2-Oxoglutarate  (cytosol)
   Genes: Cecum_out_p_ctg_gfa_seq_fa_len_circular__712575_711379
   KEGG R00267; MetaNetX MNXR100781

6. Isocitrate:NADP+ oxidoreductase (decarboxylating), EC 1.1.1.42
   NADP + Isocitrate <-> H+ + NADPH + Oxalosuccinate  (cytosol)
   Genes: Cecum_out_p_ctg_gfa_seq_fa_len_circular__712575_711379
   KEGG R01899; MetaNetX MNXR105340

7. oxalosuccinate carboxy-lyase (2-oxoglutarate-forming), EC 1.1.1.42
   H+ + Oxalosuccinate -> CO2 + 2-Oxoglutarate  (cytosol)
   Genes: Cecum_out_p_ctg_gfa_seq_fa_len_circular__712575_711379
   KEGG R00268; MetaNetX MNXR105305

8. Isocitrate:NADP+ oxidoreductase, EC 1.1.1.42
   NADP + D-threo-Isocitric acid <-> H+ + NADPH + Oxalosuccinate  (cytosol)
   Genes: Cecum_out_p_ctg_gfa_seq_fa_len_circular__712575_711379

9. Isocitrate:NADP+ oxidoreductase, EC 1.1.1.42
   NADP + D-erythro-Isocitric acid <-> H+ + NADPH + Oxalosuccinate  (cytosol)
   Genes: Cecum_out_p_ctg_gfa_seq_fa_len_circular__712575_711379

10. isocitrate hydro-lyase (cis-aconitate-forming), EC 4.2.1.3, 4.2.1.4
   Isocitrate <-> H2O + cis-Aconitate  (cytosol)
   Genes: Cecum_out_p_ctg_gfa_seq_fa_len_circular__304703_306814
   KEGG R01900; MetaNetX MNXR95387

11. citrate hydro-lyase (cis-aconitate-forming), EC 4.2.1.3, 4.2.1.4
   Citrate <-> H2O + cis-Aconitate  (cytosol)
   Genes: Cecum_out_p_ctg_gfa_seq_fa_len_circular__304703_306814
   KEGG R01325; MetaNetX MNXR95386

12. isocitrate hydro-lyase (cis-aconitate-forming), EC 4.2.1.3, 4.2.1.4
   D-threo-Isocitric acid <-> H2O + cis-Aconitate  (cytosol)
   Genes: Cecum_out_p_ctg_gfa_seq_fa_len_circular__304703_306814

13. isocitrate hydro-lyase (cis-aconitate-forming), EC 4.2.1.3, 4.2.1.4
   D-erythro-Isocitric acid <-> H2O + cis-Aconitate  (cytosol)
   Genes: Cecum_out_p_ctg_gfa_seq_fa_len_circular__304703_306814

14. citrate hydroxymutase, EC 4.2.1.3, 4.2.1.4
   Citrate <-> D-threo-Isocitric acid  (cytosol)
   Genes: Cecum_out_p_ctg_gfa_seq_fa_len_circular__304703_306814

15. Isocitrate:NADP+ oxidoreductase (decarboxylating), EC 1.1.1.42
   NADP + D-threo-Isocitric acid -> CO2 + NADPH + 2-Oxoglutarate  (cytosol)
   Genes: Cecum_out_p_ctg_gfa_seq_fa_len_circular__712575_711379

16. citrate hydroxymutase, EC 4.2.1.3, 4.2.1.4
   Citrate <-> D-erythro-Isocitric acid  (cytosol)
   Genes: Cecum_out_p_ctg_gfa_seq_fa_len_circular__304703_306814

17. Isocitrate:NADP+ oxidoreductase (decarboxylating), EC 1.1.1.42
   NADP + D-erythro-Isocitric acid -> CO2 + NADPH + 2-Oxoglutarate  (cytosol)
   Genes: Cecum_out_p_ctg_gfa_seq_fa_len_circular__712575_711379